One subsystem of KBase model GCF_000008385.1, a genome-scale metabolic model of Wolbachia endosymbiont strain TRS of Brugia malayi: 9 reactions and 8 genes.
The model file names no subsystems; reactions are grouped by the subsystem or pathway that their identifiers have in BiGG, VMH, KEGG or MetaCyc, so a group may be only a fragment of its pathway.

- NAD + Phosphate + Glyceraldehyde3-phosphate ⇌ NADH + H+ + 1,3-Bisphospho-D-glycerate in the cytosol. D-Glyceraldehyde-3-phosphate:NAD+ oxidoreductase(phosphorylating) (EC 1.2.1.12, 1.2.1.59), encoded by WBM_RS01755. KEGG R01061.
- ATP + 3-Phosphoglycerate ⇌ ADP + 1,3-Bisphospho-D-glycerate in the cytosol. ATP:3-phospho-D-glycerate 1-phosphotransferase (EC 2.7.2.3), encoded by WBM_RS04170. KEGG R01512.
- Glyceraldehyde3-phosphate ⇌ Glycerone-phosphate in the cytosol. D-glyceraldehyde-3-phosphate aldose-ketose-isomerase (EC 5.3.1.1), encoded by WBM_RS02430. KEGG R01015.
- Acetyl-CoA + Dihydrolipoamide ⇌ CoA + S-Acetyldihydrolipoamide in the cytosol. acetyl-CoA:enzyme N6-(dihydrolipoyl)lysine S-acetyltransferase (EC 2.3.1.12), encoded by WBM_RS04585. KEGG R02569.
- Lipoamide + 2-Hydroxyethyl-ThPP ⇌ TPP + S-Acetyldihydrolipoamide in the cytosol. 2-(alpha-Hydroxyethyl)thiamine diphosphate:lipoamide (EC 1.2.4.1), encoded by WBM_RS04035 and WBM_RS01240. KEGG R03270.
- Pyruvate + TPP + H+ → CO2 + 2-Hydroxyethyl-ThPP in the cytosol. pyruvate:thiamin diphosphate acetaldehydetransferase (decarboxylating) (EC 1.2.4.1, 2.2.1.6, 4.1.1.1), encoded by WBM_RS04035 and WBM_RS01240. KEGG R00014.
- 2-Phospho-D-glycerate ⇌ 3-Phosphoglycerate in the cytosol. 2-Phospho-D-glycerate 2,3-phosphomutase (EC 5.4.2.1, 5.4.2.11, 5.4.2.12), encoded by WBM_RS02375. KEGG R01518.
- 2-Phospho-D-glycerate ⇌ H2O + Phosphoenolpyruvate in the cytosol. 2-phospho-D-glycerate hydro-lyase (phosphoenolpyruvate-forming) (EC 4.2.1.11), encoded by WBM_RS00730. KEGG R00658.
- D-glucose-6-phosphate → Glucose-1-phosphate in the cytosol. alpha-D-Glucose 1-phosphate 1,6-phosphomutase (EC 5.4.2.2, 5.4.2.5), no gene assigned. KEGG R08639.

Subsystem: Glycolysis / Gluconeogenesis